AGORA2 Klebsiella pneumoniae 1162281: Sphingolipid metabolism
Organism: Klebsiella pneumoniae 1162281
13 reactions and 17 genes.
Reactions are grouped by the subsystem they have in other AGORA2 strains.

- N-Acetyl-D-galactosaminyl-1,4-beta-N-acetylneuraminyl-2,3-alpha-D- galactosyl-1,4-beta-D-glucosylceramide + H2O <-> N-acetylneuraminate + GA2 in the cytoplasm. N-Acetyl-D-galactosaminyl-(N-acetylneuraminyl)-D-galactosyl-D-glucosylceramide Hydrolase, encoded by WP_019705230.1 or kp1162281_RS20615 or kp1162281_RS03690 or kp1162281_RS02770 or kp1162281_RS04005 or WP_019704750.1 or WP_019704825.1.
- beta-D-Galactosyl-1,4-beta-D-glucosylceramide + N-acetylneuraminate <-> alpha-N-acetylneuraminosyl-(2->3)-beta-D-galactosyl-(1->4)-beta-D-glucosylceramide(1-) + H2O in the cytoplasm. (N-Acetylneuraminyl)-D-galactosyl-D-glucosylceramide hydrolase, encoded by WP_019704750.1 or kp1162281_RS04005 or kp1162281_RS03690 or kp1162281_RS02770 or WP_019705230.1 or kp1162281_RS20615 or WP_019704825.1.
- beta-D-Galactosyl-1,4-beta-D-glucosylceramide + H2O <-> D-Galactose + D-glucosyl-N-acylsphingosine in the cytoplasm. beta-D-Galactosyl-1,4-beta-D-glucosylceramide galactohydrolase, encoded by kp1162281_RS01525 or WP_019704699.1 or kp1162281_RS13080 or WP_004147366.1 or kp1162281_RS19215.
- beta-D-Galactosyl-1,4-beta-D-glucosylceramide + H2O <-> beta D-Galactose + D-glucosyl-N-acylsphingosine in the cytoplasm. beta-D-Galactosyl-1,4-beta-D-glucosylceramide galactohydrolase, encoded by kp1162281_RS19215 or WP_004147366.1 or kp1162281_RS13080 or WP_019704699.1 or kp1162281_RS01525.
- ceramide 1-phosphate(2-) + H2O -> N-acylsphingosine + phosphate in the cytoplasm. Phosphatidate Phosphatase (EC 3.1.3.4), encoded by WP_002911505.1.
- N-acylsphingosine + Phosphatidylcholine -> diglyceride + sphingomyelin betaine in the cytoplasm. Sphingomyelin Synthase (Homo Sapiens), encoded by WP_002921035.1. MetaNetX MNXR104453.
- H2O + sphingomyelin betaine -> choline phosphate(1-) + N-acylsphingosine + H+ in the cytoplasm. Sphingomyelin Phosphodiesterase (EC 3.1.4.12), encoded by kp1162281_RS01550.
- Phosphodimethylethanolamine + S-Adenosyl-L-methionine <-> S-Adenosyl-L-homocysteine + choline phosphate(1-) in the cytoplasm. S-Adenosyl-L-Methionine:Phosphodimethylethanolamine N-Methyltransferase (EC 2.1.1.103), encoded by WP_004150429.1. KEGG R06869; MetaNetX MNXR105386.
- N-methylethanolaminium phosphate(1-) + S-Adenosyl-L-methionine <-> Phosphodimethylethanolamine + S-Adenosyl-L-homocysteine + 2 H+ in the cytoplasm. S-Adenosyl-L-Methionine:Methylethanolamine Phosphate N-Methyltransferase (EC 2.1.1.103), encoded by WP_004150429.1. KEGG R06868; MetaNetX MNXR105385.
- H2O + sphingosine 1-phosphate(1-) -> phosphate + sphingosine(1+) in the cytoplasm. Phosphatidate Phosphatase (EC 3.1.3.4), encoded by WP_002911505.1.
- N-acetylneuraminosyl-D-galactosyl-N-acetyl-D-galactosaminyl-(N-acetylneuraminosyl)-D-galactosyl-D-glucosylceramide dianion + H2O -> N-acetylneuraminate + ganglioside GM1 in the cytoplasm. Sialidase, Cytosol (Neu2), encoded by WP_019705230.1 or kp1162281_RS20615 or kp1162281_RS02770 or kp1162281_RS03690 or kp1162281_RS04005 or WP_019704750.1 or WP_019704825.1.
- H+ + Palmitoyl-CoA (n-C16:0CoA) + L-serine -> (2S)-1-hydroxy-3-oxooctadecan-2-aminium + CO2 + CoA in the cytoplasm. Serine C-Palmitoyltransferase (EC 2.3.1.50), encoded by WP_019705935.1. KEGG R01281; MetaNetX MNXR104347.
- H2O + (2S,3R)-2-azaniumyl-3-hydroxyoctadecyl phosphate -> phosphate + sphinganine(1+) in the cytoplasm. 3-Sn-Phosphatidate Phosphohydrolase Sphingolipid Metabolism (EC 3.1.3.4), encoded by WP_002911505.1.